One subsystem of AGORA2 Staphylococcus aureus subsp aureus 21196, a genome-scale metabolic model of Staphylococcus aureus subsp aureus 21196, version 2.01: 9 reactions and 8 genes.

reaction | equation | compartment | EC | gene rule | PMID
acetyl-CoA C-acyltransferase (butanoyl-CoA) (r) | Acetyl-CoA + Butanoyl-CoA <-> 3-Oxohexanoyl-CoA + CoA | cytosol | 2.3.1.16 | (SA21196_RS05000 or SA21196_RS09905 or SA21196_RS06640) or (SA21196_RS05000 or SA21196_RS06640) | -
acetyl-CoA C-acyltransferase (hexanoyl-CoA) (r) | Acetyl-CoA + Hexanoyl-CoA (n-C6:0CoA) <-> 3-Oxooctanoyl-CoA + CoA | cytosol | 2.3.1.16 | SA21196_RS05000 or SA21196_RS06640 or SA21196_RS09905 | -
acetyl-CoA C-acyltransferase (octanoyl-CoA) (r) | Acetyl-CoA + Octanoyl-CoA (n-C8:0CoA) <-> 3-Oxodecanoyl-CoA + CoA | cytosol | 2.3.1.16 | SA21196_RS06640 or SA21196_RS09905 or SA21196_RS05000 | -
acetyl-CoA C-acyltransferase (decanoyl-CoA) (r) | Acetyl-CoA + Decanoyl-CoA (n-C10:0CoA) <-> 3-Oxododecanoyl-CoA + CoA | cytosol | 2.3.1.16 | SA21196_RS05000 or SA21196_RS09905 or SA21196_RS06640 | -
acetyl-CoA C-acyltransferase (dodecanoyl-CoA) (r) | Acetyl-CoA + Dodecanoyl-CoA (n-C12:0CoA) <-> 3-Oxotetradecanoyl-CoA + CoA | cytosol | 2.3.1.16 | SA21196_RS05000 or SA21196_RS09905 or SA21196_RS06640 | -
acetyl-CoA C-acyltransferase (tetradecanoyl-CoA) (r) | Acetyl-CoA + Tetradecanoyl-CoA (n-C14:0CoA) <-> 3-oxopalmitoyl-CoA(4-) + CoA | cytosol | 2.3.1.16 | SA21196_RS05000 or SA21196_RS06640 or SA21196_RS09905 | -
Acetyl Coenzyme A Carboxylase | Acetyl-CoA + ATP + Bicarbonate -> ADP + H+ + Malonyl-CoA + phosphate | cytosol | 6.4.1.2 | SA21196_RS14245 or SA21196_RS14250 | -
Malonyl Coenzyme A-Acp Transacylase | acyl carrier protein + Malonyl-CoA <-> CoA + Malonyl-[acyl-carrier protein] | cytosol | 2.3.1.85 | SA21196_RS12365 | -
Acetyl Coenzyme A Acp Transacylase | acyl carrier protein + Acetyl-CoA <-> Acetyl-ACP + CoA | cytosol | 2.3.1.38 | SA21196_RS10570 and SA21196_RS10565 | -

Genes: SA21196_RS05000, SA21196_RS09905, SA21196_RS06640, SA21196_RS14245, SA21196_RS14250, SA21196_RS10570, SA21196_RS10565, SA21196_RS12365

Subsystem: Fatty acid oxidation